A KEGG organism pathway
Organism: Thermatribacter velox (Prokaryotes > Bacteria > Atribacterota > Thermatribacter)
The steps and any description are KEGG's general ones. This genome's genes are matched to them by orthology.
Only part of this genome's gene assignments is listed here.

[Reactions]
Hydrogen sulfide => L-Cysteine. O-Acetyl-L-serine + Hydrogen sulfide <=> L-Cysteine + Acetate (R00897, EC 2.5.1.47). Catalysed by cysteine synthase: cysK (QBE54_00530).

The pathway described above: Sulfur cycle - Thermatribacter velox
KEGG pathway tvx01320
Class: Pathway map

[Modules complete in this genome]
Cysteine biosynthesis, serine => cysteine (M00021)
